model (Naufal-Alif28/KPN_GENRE), a genome-scale metabolic model of Klebsiella pneumoniae subsp. pneumoniae MGH 78578: subsystems with one or two reactions
The model file names no subsystems; reactions are grouped by the subsystem or pathway that their identifiers have in BiGG, VMH, KEGG or MetaCyc, so a group may be only a fragment of its pathway.

Biomass and maintenance functions
- ATP C10H12N5O13P3 + H2O => ADP C10H12N5O10P2 + H+ + Phosphate in the cytosol. ATP maintenance requirement (EC 3.6.1.5, 3.6.3.34, 3.6.3.20, 3.6.3.53, 3.6.3.8, 3.6.3.32, 3.6.4.12, 3.6.3.48, 3.6.3.40, 3.6.3.9, 3.6.3.23, 3.6.3.22, 3.6.3.54, 3.6.3.1, 3.6.1.8, 3.6.3.29, 3.6.3.17, 3.6.3.50, 3.6.3.39, 3.6.3.19, 3.6.3.4, 3.6.3.35, 3.6.3.16, 3.6.4.4, 3.6.3.37, 3.6.4.8, 3.6.3.31, 3.6.3.6, 3.6.4.5, 3.6.3.52, 3.6.3.2, 3.6.3.14, 3.6.3.51, 3.6.3.25, 3.6.3.38, 3.6.3.33, 3.6.3.43, 3.6.4.10, 3.6.4.13, 3.6.3.3, 3.6.3.10, 3.6.3.24, 3.6.3.44, 3.6.3.15, 3.6.3.5, 3.6.1.3, 3.6.1.15, 3.6.4.2, 3.6.4.3, 3.6.3.42, 3.6.3.11, 3.6.3.28, 3.6.3.30, 3.6.4.1, 3.6.4.11, 3.6.3.47, 3.6.4.6, 3.6.3.36, 3.6.3.21, 3.6.3.12, 3.6.3.18, 3.6.3.26, 3.6.3.27, 3.6.3.7, 3.6.4.9, 3.6.4.7, 3.6.3.46, 3.6.3.41, 3.6.3.49), no gene assigned.
- 0.007 ADP-L-glycero-D-manno-heptose [cytosol] + 0.621 L-Alanine [cytosol] + 0.306 L-Arginine [cytosol] + 0.204 L-Asparagine [cytosol] + 0.31 L-Aspartate [cytosol] + 71.785 ATP C10H12N5O13P3 [cytosol] + 0.0013 Cardiolipin (tetrahexadecanoyl, n-C16:0) [periplasm] + 0.0004 Cardiolipin (tetrahexadec-9-enoyl, n-C16:1) [periplasm] + 0.0002 Cardiolipin (tetraoctadec-11-enoyl, n-C18:1) [periplasm] + 0.117 CTP C9H12N3O14P3 [cytosol] + 0.078 L-Cysteine [cytosol] + 0.017 DATP C10H12N5O12P3 [cytosol] + 0.022 DCTP C9H12N3O13P3 [cytosol] + 0.022 DGTP C10H12N5O13P3 [cytosol] + 0.142 DTDP-L-rhamnose [cytosol] + 0.017 DTTP C10H13N2O14P3 [cytosol] + 0.011 D-Glucosamine 6-phosphate [cytosol] + 0.251 L-Glutamine [cytosol] + 0.304 L-Glutamate [cytosol] + 0.539 Glycine [cytosol] + 0.124 GTP C10H12N5O14P3 [cytosol] + 66.5191 H2O [cytosol] + 0.089 L-Histidine [cytosol] + 0.199 L-Isoleucine [cytosol] + 0.005 3-Deoxy-D-manno-2-octulosonate [cytosol] + 0.383 L-Leucine [cytosol] + 0.0204 2,3,2'3'-Tetrakis(beta-hydroxymyristoyl)-D-glucosaminyl-1,6-beta-D-glucosamine 1,4'-bisphosphate [cytosol] + 0.239 L-Lysine [cytosol] + 0.053 D-Mannose 1-phosphate [cytosol] + 0.095 L-Methionine [cytosol] + 0.011 Two disacharide linked murein units, pentapeptide crosslinked tetrapeptide (A2pm->D-ala) (middle of chain) [periplasm] + 0.01148 Phosphatidylethanolamine (dihexadecanoyl, n-C16:0) [cytosol] + 0.02952 Phosphatidylethanolamine (dihexadecanoyl, n-C16:0) [periplasm] + 0.00364 Phosphatidylethanolamine (dihexadec-9enoyl, n-C16:1) [cytosol] + 0.00936 Phosphatidylethanolamine (dihexadec-9enoyl, n-C16:1) [periplasm] + 0.00224 Phosphatidylethanolamine (dioctadec-11-enoyl, n-C18:1) [cytosol] + 0.00576 Phosphatidylethanolamine (dioctadec-11-enoyl, n-C18:1) [periplasm] + 0.001185 Phosphatidylglycerol (dihexadecanoyl, n-C16:0) [cytosol] + 0.001015 Phosphatidylglycerol (dihexadecanoyl, n-C16:0) [periplasm] + 0.000377 Phosphatidylglycerol (dihexadec-9-enoyl, n-C16:1) [cytosol] + 0.000323 Phosphatidylglycerol (dihexadec-9-enoyl, n-C16:1) [periplasm] + 0.000215 Phosphatidylglycerol (dioctadec-11-enoyl, n-C18:1) [cytosol] + 0.000185 Phosphatidylglycerol (dioctadec-11-enoyl, n-C18:1) [periplasm] + 0.211 L-Phenylalanine [cytosol] + 0.191 L-Proline [cytosol] + 0.444 L-Serine [cytosol] + 0.265 L-Threonine [cytosol] + 0.066 L-Tryptophan [cytosol] + 0.0408 Tetradecanoate (n-C14:0) [cytosol] + 0.066 L-Tyrosine [cytosol] + 0.003 UDPglucose [cytosol] + 0.076 UDPgalactose [cytosol] + 0.001 UDPgalacturonate [cytosol] + 0.107 UTP C9H11N2O15P3 [cytosol] + 0.319 L-Valine [cytosol] => 71.7 ADP C10H12N5O10P2 [cytosol] + 71.7 H+ [cytosol] + 71.7 Phosphate [cytosol] + 0.51169 Diphosphate [cytosol]. Biomass, no gene assigned.

Glycine and Serine Metabolism
- Glycine + H2O + 5,10-Methylenetetrahydrofolate => L-Serine + 5,6,7,8-Tetrahydrofolate in the cytosol. Glycine hydroxymethyltransferase, reversible (EC 2.1.2.1), encoded by glyA [KPN_02876].

Glutamate metabolism
- 2-Oxoglutarate + H+ + Nicotinamide adenine dinucleotide - reduced + Ammonium => L-Glutamate + H2O + Nicotinamide adenine dinucleotide in the cytosol. Glutamate dehydrogenase  NAD (EC 1.4.1.3, 1.4.1.2, 1.4.1.4), encoded by gdhA [KPN_01210] or KPN_01492.
- ATP C10H12N5O13P3 + L-Glutamate + Ammonium => ADP C10H12N5O10P2 + L-Glutamine + H+ + Phosphate in the cytosol. Glutamine synthetase (EC 6.3.1.2), encoded by glnA [KPN_04178] or KPN_01021.

Glyoxylate Metabolism
- Glyoxylate + H+ + Nicotinamide adenine dinucleotide - reduced => Glycolate C2H3O3 + Nicotinamide adenine dinucleotide in the cytosol. Glycolate dehydrogenase (NAD) (EC 1.1.1.79, 1.1.1.26, 1.1.1.29), encoded by ycdW [KPN_01056] or tkrA [KPN_03915]. Closed in the default model.

Carbohydrates and related molecules
- Formamide + H2O <=> Formate + Ammonium in the cytosol. FORAMD (EC 3.5.1.49), encoded by KPN_01770.

Butanoate metabolism
- CO2 + H2O => H+ + Bicarbonate in the cytosol. HCO3 equilibration reaction (EC 4.2.1.1), encoded by KPN_02014 or yadF [KPN_00134].

Anaplerotic Reactions
- Isocitrate => Glyoxylate + Succinate in the cytosol. Isocitrate lyase (EC 4.1.3.1), encoded by aceA [KPN_04396]. Closed in the default model.

Murein Biosynthesis
- 2 Undecaprenyl-diphospho-N-acetylmuramoyl-(N-acetylglucosamine)-L-ala-D-glu-meso-2,6-diaminopimeloyl-D-ala-D-ala [cytosol] => 2 H+ [cytosol] + Two linked disacharide pentapeptide murein units (uncrosslinked, middle of chain) [periplasm] + 2 Undecaprenyl diphosphate [cytosol]. Murein polymerizing transglycosylase, encoded by mrcB [KPN_00164] or pbpC [KPN_02849] or mrcA [KPN_03767].
- Two linked disacharide pentapeptide murein units (uncrosslinked, middle of chain) => D-Alanine + Two disacharide linked murein units, pentapeptide crosslinked tetrapeptide (A2pm->D-ala) (middle of chain) in the periplasm. Murein crosslinking transpeptidase 1A:(A2pm->D-ala) (periplasm), encoded by mrcB [KPN_00164] or mrcA [KPN_03767] or ftsI [KPN_00088] or mrdA [KPN_00667].

Transport
- 4 H+ [cytosol] + Sodium [cytosol] + Nicotinamide adenine dinucleotide - reduced [cytosol] + Ubiquinone-8 [cytosol] => 3 H+ [periplasm] + Sodium [periplasm] + Nicotinamide adenine dinucleotide [cytosol] + Ubiquinol-8 [cytosol]. NADH: quinone oxidoreductas, NQR-type, encoded by KPN_00240 and KPN_00243 and KPN_00241 and KPN_00244 and KPN_00242 and KPN_00239.

Inorganic Ion Transport and Metabolism
- O2 [periplasm] => O2 [cytosol]. O2 transport via diffusion (periplasm), encoded by KPN_SPONT.
- H+ [periplasm] + Phosphate [periplasm] => H+ [cytosol] + Phosphate [cytosol]. Phosphate reversible transport via symport (periplasm), encoded by pitA [KPN_03858].

Arginine and proline metabolism
- 1-Pyrroline-5-carboxylate + 2 H2O + Nicotinamide adenine dinucleotide => L-Glutamate + H+ + Nicotinamide adenine dinucleotide - reduced in the cytosol. 1-pyrroline-5-carboxylate dehydrogenase (EC 1.5.1.12, 1.2.1.88), encoded by putA [KPN_01041]. Closed in the default model.